Cardiolipin Biosynthesis CL(14:0/14:0/14:1(9Z)/20:0) (PW008111)

Organism: Saccharomyces cerevisiae S288C
Source: YMDB

Reactions of these enzymes among the pathway's metabolites
1. PA(14:0/14:0) + hydron + Cytidine triphosphate => Pyrophosphate + CDP-DG(14:0/14:0); enzyme: Phosphatidate cytidylyltransferase (CDS1), Phosphatidate cytidylyltransferase, mitochondrial (TAM41)
2. CDP-DG(14:0/14:0) + Glycerol 3-phosphate => PGP(14:0/14:0) + hydron + Cytidine monophosphate; enzyme: CDP-diacylglycerol--glycerol-3-phosphate 3-phosphatidyltransferase (PGS1)
3. PGP(14:0/14:0) + water => phosphate + PG(14:0/14:0); enzyme: Phosphatidylglycerophosphatase GEP4, mitochondrial (GEP4)
4. PG(14:0/14:0) + CDP-DG(14:1(9Z)/20:0) => Cytidine monophosphate + Hydrogen Ion + CL(14:0/14:0/14:1(9Z)/20:0); enzyme: Cardiolipin synthase (CRD1)
5. CL(14:0/14:0/14:1(9Z)/20:0) => 1-MLCL(0:0/14:0/14:0/14:1(9Z)); enzyme: Cld1p (N1P9W4)
6. 2-MLCL(14:0/14:0/14:1(9Z)/0:0) => CL(14:0/14:0/14:1(9Z)/20:0); enzyme: Taz1p (N1NWI7)

Proteins
Probable 1-acyl-sn-glycerol-3-phosphate acyltransferase (SLC1, YDL052C, P33333); Glycerol-3-phosphate O-acyltransferase 1 (GPT1, YBL011W, P32784); Glycerol-3-phosphate O-acyltransferase 2 (GPT2, YKR067W, P36148); Lysophospholipid acyltransferase (ALE1, YOR175C, Q08548); CDP-diacylglycerol--glycerol-3-phosphate 3-phosphatidyltransferase (PGS1, YCL004W, P25578); Phosphatidate cytidylyltransferase (CDS1, YBR029C, P38221); Cardiolipin synthase (CRD1, YDL142C, Q07560); Lipase 5 (TGL5, YOR081C, Q12043); Lipase 4 (TGL4, YKR089C, P36165); Phosphatidylglycerophosphatase GEP4, mitochondrial (GEP4, YHR100C, P38812); Taz1p (N1NWI7); Cld1p (N1P9W4); Mitochondrial distribution and morphology protein 35 (MDM35, YKL053C-A, O60200); Mitochondrial distribution and morphology protein 10 (MDM10, YAL010C, P18409); Maintenance of mitochondrial morphology protein 1 (MMM1, YLL006W, P41800); Mitochondrial distribution and morphology protein 34 (MDM34, YGL219C, P53083); Phosphatidate cytidylyltransferase, mitochondrial (TAM41, YGR046W, P53230); Protein UPS1, mitochondrial (UPS1, YLR193C, Q05776); Lysophosphatidic acid:oleoyl-CoA acyltransferase 1 (LOA1, YPR139C, Q06508); Mitochondrial distribution and morphology protein 12 (MDM12, YOL009C, Q92328)

Metabolites
Coenzyme A; Glycerol 3-phosphate; Pyrophosphate; LPA(16:0/0:0); Cytidine triphosphate; Palmityl-CoA; Dihydroxyacetone phosphate; Cytidine monophosphate; NADPH; NADP; hexadec-2-enoyl-CoA; palmitoyl-CoA; hydron; water; phosphate; PA(16:0/16:1(9Z)); CL(14:0/14:0/14:1(9Z)/20:0); 1-MLCL(0:0/14:0/14:0/14:1(9Z)); 2-MLCL(14:0/14:0/14:1(9Z)/0:0); CDP-DG(14:0/14:0); CDP-DG(14:1(9Z)/20:0); PA(14:0/14:0); PG(14:0/14:0); Glycerone phosphate; PGP(14:0/14:0)